lane122s000604_bin.2.o (franciscozorrilla/soil_auxo): Pyruvate metabolism
Organism: an organism or community that the file does not name
6 reactions and 6 genes.
The model file names no subsystems; reactions are grouped by the subsystem or pathway that their identifiers have in BiGG, VMH, KEGG or MetaCyc, so a group may be only a fragment of its pathway.

1. Acetyl-CoA synthetase, EC 6.2.1.1
   Acetate + ATP + CoA → Acetyl-CoA + AMP + Diphosphate  (cytosol)
   Genes: k141_5498_flag_1_multi_2_0000_len_7899_10

2. Aldose reductase (acetol)
   Acetol cytosol + H+ + NADPH → (S)-Propane-1,2-diol + NADP+  (cytosol)

3. Lactate racemase, EC 5.1.2.1
   L-Lactate ⇌ D-Lactate  (cytosol)

4. Sodium transport out via ABC system, EC 3.6.3.15, 3.6.3.7
   ATP [cytosol] + H2O [cytosol] + Sodium [cytosol] → ADP [cytosol] + H+ [cytosol] + Sodium [extracellular space] + Phosphate [cytosol]
   Genes: k141_438196_flag_1_multi_1_0000_len_2068_1

5. Alcohol dehydrogenase  reverse rxn  acetaldehyde   ethanol, EC 1.1.1.1, 1.1.1.71
   Acetaldehyde + H+ + NADH ⇌ Ethanol + NAD+  (cytosol)
   Genes: k141_24993_flag_1_multi_2_0000_len_1800_3 or k141_314181_flag_0_multi_2_5322_len_8901_3

6. Alcohol dehydrogenase (ethanol), EC 1.1.1.1, 1.1.1.71
   Ethanol + NAD+ ⇌ Acetaldehyde + H+ + NADH  (cytosol)
   Genes: k141_359810_flag_1_multi_1_7869_len_2084_2 or k141_39986_flag_1_multi_1_8275_len_4449_2